One subsystem of SRR9205974.asm1 (Gibbons-Lab/2021_microbiome_course_data), a genome-scale metabolic model of an organism or community that the file does not name: 28 reactions and 17 genes.
The model file names no subsystems; reactions are grouped by the subsystem or pathway that their identifiers have in BiGG, VMH, KEGG or MetaCyc, so a group may be only a fragment of its pathway.

1. Acyl-CoA dehydrogenase (hexanoyl-CoA), EC 1.3.99.3
   FAD + Hexanoyl-CoA (n-C6:0CoA) ⇌ FADH2 + Trans-Hex-2-enoyl-CoA  (cytosol)
   Genes: k141_1865_24 or k141_2055_1

2. 3-hydroxyacyl-CoA dehydratase (3-hydroxyhexanoyl-CoA), EC 4.2.1.17, 4.2.1.74
   (S)-3-Hydroxyhexanoyl-CoA ⇌ H2O + Trans-Hex-2-enoyl-CoA  (cytosol)
   Genes: k141_1478_40

3. Acyl-CoA dehydrogenase (octanoyl-CoA), EC 1.3.3.6, 1.3.8.7, 1.3.8.8, 1.3.99.-, 1.3.99.3
   FAD + Octanoyl-CoA (n-C8:0CoA) ⇌ FADH2 + Trans-Oct-2-enoyl-CoA  (cytosol)
   Genes: k141_1865_24 or k141_2055_1

4. 3-hydroxyacyl-CoA dehydratase (3-hydroxyoctanoyl-CoA), EC 4.2.1.17, 4.2.1.74
   (S)-3-Hydroxyoctanoyl-CoA ⇌ H2O + Trans-Oct-2-enoyl-CoA  (cytosol)
   Genes: k141_1478_40

5. Acyl-CoA dehydrogenase (decanoyl-CoA), EC 1.3.99.3
   Decanoyl-CoA (n-C10:0CoA) + FAD ⇌ Trans-Dec-2-enoyl-CoA + FADH2  (cytosol)
   Genes: k141_1865_24 or k141_2055_1

6. 3-hydroxyacyl-CoA dehydratase (3-hydroxydecanoyl-CoA), EC 4.2.1.17, 4.2.1.74
   (S)-3-Hydroxydecanoyl-CoA ⇌ Trans-Dec-2-enoyl-CoA + H2O  (cytosol)
   Genes: k141_1478_40

7. Acyl-CoA dehydrogenase (dodecanoyl-CoA), EC 1.3.3.6, 1.3.8.7, 1.3.8.8, 1.3.99.-, 1.3.99.3
   Dodecanoyl-CoA (n-C12:0CoA) + FAD ⇌ Trans-Dodec-2-enoyl-CoA + FADH2  (cytosol)
   Genes: k141_1865_24 or k141_2055_1

8. 3-hydroxyacyl-CoA dehydratase (3-hydroxydodecanoyl-CoA), EC 4.2.1.17, 4.2.1.74
   (S)-3-Hydroxydodecanoyl-CoA ⇌ Trans-Dodec-2-enoyl-CoA + H2O  (cytosol)
   Genes: k141_1478_40

9. Acyl-CoA dehydrogenase (tetradecanoyl-CoA), EC 1.3.3.6, 1.3.8.7, 1.3.8.8, 1.3.8.9, 1.3.99.-, 1.3.99.3
   FAD + Tetradecanoyl-CoA (n-C14:0CoA) ⇌ FADH2 + Trans-Tetradec-2-enoyl-CoA  (cytosol)
   Genes: k141_1865_24 or k141_2055_1

10. 3-cis-2-trans-enoyl-CoA isomerase, EC 5.3.3.8
   Tetradecenoyl-CoA (n-C14:1CoA) ⇌ Trans-Tetradec-2-enoyl-CoA  (cytosol)
   Genes: k141_1478_40

11. 3-hydroxyacyl-CoA dehydratase (3-hydroxytetradecanoyl-CoA), EC 4.2.1.17, 4.2.1.74
   (S)-3-Hydroxytetradecanoyl-CoA ⇌ H2O + Trans-Tetradec-2-enoyl-CoA  (cytosol)
   Genes: k141_1478_40

12. Acyl-CoA dehydrogenase (octadecanoyl-CoA)
   FAD + Stearoyl-CoA (n-C18:0CoA) ⇌ FADH2 + Trans-Octadec-2-enoyl-CoA  (cytosol)
   Genes: k141_1865_24 or k141_2055_1

13. 3-cis-2-trans-enoyl-CoA isomerase, EC 5.3.3.8
   Octadecenoyl-CoA (n-C18:1CoA) ⇌ Trans-Octadec-2-enoyl-CoA  (cytosol)
   Genes: k141_1478_40

14. 3-hydroxyacyl-CoA dehydratase (3-hydroxyoctadecanoyl-CoA), EC 4.2.1.134, 4.2.1.17
   (S)-3-Hydroxyoctadecanoyl-CoA ⇌ H2O + Trans-Octadec-2-enoyl-CoA  (cytosol)
   Genes: k141_1478_40

15. 3-cis-2-trans-enoyl-CoA isomerase, EC 5.3.3.8
   Hexadecenoyl-CoA (n-C16:1CoA) ⇌ Trans-Hexadec-2-enoyl-CoA  (cytosol)
   Genes: k141_1478_40

16. Acyl-CoA dehydrogenase (hexadecanoyl-CoA), EC 1.3.3.6, 1.3.8.7, 1.3.8.8, 1.3.8.9, 1.3.99.-, 1.3.99.3
   FAD + Palmitoyl-CoA (n-C16:0CoA) ⇌ FADH2 + Trans-Hexadec-2-enoyl-CoA  (cytosol)
   Genes: k141_1865_24 or k141_2055_1

17. 3-hydroxyacyl-CoA dehydratase (3-hydroxyhexadecanoyl-CoA), EC 4.2.1.17, 4.2.1.74
   (S)-3-Hydroxyhexadecanoyl-CoA ⇌ H2O + Trans-Hexadec-2-enoyl-CoA  (cytosol)
   Genes: k141_1478_40

18. 3-hydroxyacyl-CoA dehydratase (3-hydroxybutanoyl-CoA), EC 4.2.1.150, 4.2.1.17, 4.2.1.55
   (S)-3-Hydroxybutanoyl-CoA ⇌ Crotonoyl-CoA + H2O  (cytosol)
   Genes: k141_1478_40

19. Acyl-CoA dehydrogenase (butanoyl-CoA)
   Crotonoyl-CoA + FADH2 → Butanoyl-CoA + FAD  (cytosol)
   Genes: k141_1865_25 or k141_2055_1 or k141_482_1

20. Acetyl-CoA C-acyltransferase (butanoyl-CoA) (r), EC 2.3.1.16, 2.3.1.9
   Acetyl-CoA + Butanoyl-CoA ⇌ 3-Oxohexanoyl-CoA + CoA  (cytosol)

21. Acyl-CoA dehydrogenase (butanoyl-CoA), EC 1.3.3.6, 1.3.8.1, 1.3.8.7, 1.3.99.-, 1.3.99.3
   Butanoyl-CoA + FAD → Crotonoyl-CoA + FADH2  (cytosol)
   Genes: k141_1865_24 or k141_2055_1

22. 3-hydroxyacyl-CoA dehydrogenase (3-oxooctadecanoyl-CoA), EC 1.1.1.35
   (S)-3-Hydroxyoctadecanoyl-CoA + NAD+ → 3-Oxooctadecanoyl-CoA + H+ + NADH  (cytosol)
   Genes: k141_1478_40

23. Acetyl-CoA acyltransferase (hexadecanoyl-CoA), (r)
   3-Oxooctadecanoyl-CoA + CoA ⇌ Acetyl-CoA + Palmitoyl-CoA (n-C16:0CoA)  (cytosol)

24. Acetyl-CoA carboxylase, EC 6.4.1.2
   Acetyl-CoA + ATP + Bicarbonate → ADP + H+ + Malonyl CoA + Phosphate  (cytosol)
   Genes: k141_1330_105 or k141_2026_8 or k141_579_318 or k141_699_2 or (k141_1330_105 and k141_1573_6) or (k141_1330_105 and k141_1943_22) or (k141_1943_22 and k141_2026_8) or (k141_1943_41 and k141_2026_8) or (k141_2026_6 and k141_2026_8) or (k141_2026_8 and k141_699_2) or (k141_699_2 and k141_699_4) or (k141_1330_104 and k141_2026_8 and k141_699_2) or (k141_1943_41 and k141_2026_6 and k141_2026_8) or (k141_1943_41 and k141_2026_8 and k141_699_2)

25. Malonyl-CoA-ACP transacylase, EC 2.3.1.-, 2.3.1.0, 2.3.1.39, 2.3.1.85, 2.3.1.86
   Acyl carrier protein + Malonyl CoA ⇌ CoA + Malonyl-[acyl-carrier protein]  (cytosol)
   Genes: k141_1258_148 or (k141_1258_148 and k141_1982_11)

26. Acetyl-CoA C-acyltransferase (3-oxovaleryl-CoA)
   Acetyl-CoA + Propanoyl-CoA ⇌ 3-Ocopentanoyl-CoA + CoA  (cytosol)

27. 3-hydroxyacyl-CoA dehydrogenase (3-hydroxyacyl-CoA dehydrogenase (3-oxovaleryl-CoA))
   3-Ocopentanoyl-CoA + H+ + NADH ⇌ 3-Hydroxypentoyl-CoA + NAD+  (cytosol)

28. 3-hydroxyacyl-CoA dehydratase (3-hydroxypentanoyl-CoA)
   3-Hydroxypentoyl-CoA ⇌ H2O + Pent-2-enoyl-CoA  (cytosol)
   Genes: k141_1478_40

Genes: k141_1330_105, k141_2026_8, k141_579_318, k141_699_2, k141_1573_6, k141_1943_22, k141_1943_41, k141_2026_6, k141_699_4, k141_1330_104, k141_1865_24, k141_2055_1, k141_1865_25, k141_482_1, k141_1478_40, k141_1258_148, k141_1982_11

Subsystem: Membrane Lipid Metabolism